One subsystem of Sphingobium_AP49_pacbio.gbk_genome_proteins_newids (pranjan77/syncom_tests), a genome-scale metabolic model of an organism or community that the file does not name: 9 reactions and 4 genes.
The model file names no subsystems; reactions are grouped by the subsystem or pathway that their identifiers have in BiGG, VMH, KEGG or MetaCyc, so a group may be only a fragment of its pathway.

1. Ornithine carbamoyltransferase, EC 2.1.3.3
   Carbamoyl phosphate + Ornithine <=> L-Citrulline + H+ + Phosphate  (cytosol)
   Genes: Sphingobium_AP49_pacbio_PROKKA_03405

2. Ornithine cyclodeaminase, EC 4.3.1.12
   Ornithine <=> Ammonium + L-Proline  (cytosol)

3. Proline dehydrogenase, EC 1.5.-.-, 1.5.99.8
   FAD + L-Proline => 1-Pyrroline-5-carboxylate + FADH2 + H+  (cytosol)
   Genes: Sphingobium_AP49_pacbio_PROKKA_01641

4. 1-pyrroline-5-carboxylate dehydrogenase, EC 1.2.1.88, 1.5.1.12
   1-Pyrroline-5-carboxylate + 2 H2O + NAD+ => L-Glutamate + H+ + NADH  (cytosol)
   Genes: Sphingobium_AP49_pacbio_PROKKA_01641

5. N-acetylglutamate synthase, EC 2.3.1.1
   Acetyl-CoA + L-Glutamate => N-Acetyl-L-glutamate + CoA + H+  (cytosol)
   Genes: Sphingobium_AP49_pacbio_PROKKA_02300

6. Ornithine transaminase, EC 2.6.1.13
   2-Oxoglutarate + Ornithine <=> L-Glutamate 5-semialdehyde + L-Glutamate  (cytosol)
   Genes: Sphingobium_AP49_pacbio_PROKKA_03406

7. L hydroxyproline reductase  NADP, EC 1.5.1.12, 1.5.1.2
   L 1 Pyrroline 3 hydroxy 5 carboxylate + 2 H+ + NADPH <=> Trans 4 Hydroxy L proline + NADP+  (cytosol)

8. Trans-4-Hydroxy-L-proline:NAD+ 5-oxidoreductase Arginine and proline metabolism EC:1.5.1.2, EC 1.5.1.12
   Trans 4 Hydroxy L proline + NAD+ <=> L 1 Pyrroline 3 hydroxy 5 carboxylate + 2 H+ + NADH  (cytosol)

9. L-1-pyrroline-3-hydroxy-5-carboxylate dehydrogenase, EC 1.2.1.88, 1.5.1.12
   L 1 Pyrroline 3 hydroxy 5 carboxylate + 2 H2O + NAD+ => L erythro 4 Hydroxyglutamate + H+ + NADH  (cytosol)

Genes: Sphingobium_AP49_pacbio_PROKKA_02300, Sphingobium_AP49_pacbio_PROKKA_03405, Sphingobium_AP49_pacbio_PROKKA_03406, Sphingobium_AP49_pacbio_PROKKA_01641

Subsystem: Arginine and proline metabolism